A KEGG organism pathway
Organism: Corynebacterium diphtheriae PW8 (Prokaryotes > Bacteria > Actinomycetota > Corynebacterium)
Derived from the reference map by orthology, which does not show that the pathway is active here.

## Reaction sequence 1
(1) D-Fructose 6-phosphate <=> D-Mannose 6-phosphate. D-Mannose 6-phosphate <=> D-Fructose 6-phosphate (R00772, EC 5.3.1.8). Catalysed by mannose-6-phosphate isomerase: manA (CDPW8_0688).
(2) D-Mannose 6-phosphate <=> D-Mannose 1-phosphate (R01818, EC 5.4.2.8). Catalysed by phosphomannomutase: pmmB (CDPW8_0289), pmmA (CDPW8_0686).
(3) D-Mannose 1-phosphate => GDP-mannose. GTP + D-Mannose 1-phosphate <=> Diphosphate + GDP-mannose (R00885, EC 2.7.7.13). Catalysed by mannose-1-phosphate guanylyltransferase: CDPW8_0682.

## Further reactions
  D-Fructose 6-phosphate => D-Fructose 1,6-bisphosphate. ATP + D-Fructose 6-phosphate <=> ADP + D-Fructose 1,6-bisphosphate (R00756, EC 2.7.1.11). Catalysed by ATP-dependent phosphofructokinase / diphosphate-dependent phosphofructokinase: pfkA (CDPW8_1064).
  D-Fructose 1,6-bisphosphate => D-Fructose 6-phosphate. D-Fructose 1,6-bisphosphate + H2O <=> D-Fructose 6-phosphate + Orthophosphate (R00762, EC 3.1.3.11). Catalysed by fructose-1,6-bisphosphatase II: fbp (CDPW8_0905).
  D-Fructose 6-phosphate <=> D-Fructose 1,6-bisphosphate. Diphosphate + D-Fructose 6-phosphate <=> Orthophosphate + D-Fructose 1,6-bisphosphate (R00764, EC 2.7.1.90). Catalysed by ATP-dependent phosphofructokinase / diphosphate-dependent phosphofructokinase: pfkA.
  D-Fructose 1,6-bisphosphate <=> D-Glyceraldehyde 3-phosphate. D-Fructose 1,6-bisphosphate <=> Glycerone phosphate + D-Glyceraldehyde 3-phosphate (R01068, EC 4.1.2.13). Catalysed by fructose-bisphosphate aldolase, class II: fda (CDPW8_2050).
  D-Glyceraldehyde 3-phosphate <=> Glycerone phosphate (R01015, EC 5.3.1.1). Catalysed by triosephosphate isomerase (TIM): tpi (CDPW8_1286).
  D-Fructose 1-phosphate <=> Glycerone phosphate + D-Glyceraldehyde (R02568, EC 4.1.2.13). Catalysed by fructose-bisphosphate aldolase, class II: fda.
  D-Fructose 1-phosphate => D-Fructose 1,6-bisphosphate. ATP + D-Fructose 1-phosphate <=> ADP + D-Fructose 1,6-bisphosphate (R13203, EC 2.7.1.56). Catalysed by 1-phosphofructokinase: fruK (CDPW8_1422).
  D-Allose 6-phosphate <=> D-Allulose 6-phosphate (R09030, EC 5.3.1.6). Catalysed by ribose 5-phosphate isomerase B: rpi (CDPW8_1789).

This pathway is Fructose and mannose metabolism - Corynebacterium diphtheriae PW8.
KEGG pathway cdw00051
Class: Metabolism > Carbohydrate metabolism

## Modules complete in this genome
  GDP-Man biosynthesis, Fru-6P => GDP-Man (M01000)
